One subsystem of Clostridium_ramosum (ChildrenGutMicrobialGEMs), a genome-scale metabolic model of an organism that the file does not name: 13 reactions.

- D-Glucosamine1-phosphate + Acetyl-CoA => H+ + CoA + N-Acetyl-D-glucosamine1-phosphate in the cytosol. Acetyl-CoA:D-glucosamine-1-phosphate N-acetyltransferase (EC 2.3.1.157), no gene assigned.
- N-Acetyl-D-glucosamine1-phosphate + UTP <=> PPi + UDP-N-acetylglucosamine in the cytosol. UTP:N-acetyl-alpha-D-glucosamine-1-phosphate uridylyltransferase (EC 2.7.7.23), no gene assigned.
- Phosphoenolpyruvate + UDP-N-acetylglucosamine <=> H+ + Phosphate + UDP-N-acetylglucosamine enolpyruvate in the cytosol. Phosphoenolpyruvate:UDP-N-acetyl-D-glucosamine (EC 2.5.1.7), no gene assigned.
- NADP + UDP-MurNAc <=> H+ + NADPH + UDP-N-acetylglucosamine enolpyruvate in the cytosol. UDP-N-acetylmuramate:NADP+ oxidoreductase (EC 1.1.1.158), no gene assigned.
- UDP-N-acetylglucosamine <=> UDP-N-acetyl-D-galactosamine in the cytosol. UDP-N-acetyl-D-glucosamine 4-epimerase (EC 5.1.3.2), no gene assigned.
- H2O + UDP-N-acetylglucosamine => UDP + N-Acetyl-D-mannosamine in the cytosol. UDP-N-acetyl-D-glucosamine 2-epimerase (EC 5.1.3.14), no gene assigned.
- ATP + N-Acetyl-D-mannosamine <=> ADP + N-Acetylmannosamine 6-phosphate in the cytosol. ATP:N-acyl-D-mannosamine 6-phosphotransferase (EC 2.7.1.60), no gene assigned.
- N-Acetyl-D-glucosamine 6-phosphate <=> N-Acetylmannosamine 6-phosphate in the cytosol. N-Acetyl-D-glucosamine 6-phosphate 2-epimerase (EC 5.1.3.9), no gene assigned.
- UDP-N-acetylglucosamine <=> UDP-N-acetyl-D-mannosamine in the cytosol. UDP-N-acetyl-D-glucosamine 2-epimerase (EC 5.1.3.14), no gene assigned.
- D-Glucosamine1-phosphate <=> D-Glucosamine phosphate in the cytosol. D-Glucosamine 1-phosphate 1,6-phosphomutase (EC 5.4.2.10), no gene assigned.
- H2O + D-Glucosamine phosphate => D-fructose-6-phosphate + NH3 in the cytosol. D-Glucosamine-6-phosphate ketol-isomerase(deaminating) (EC 3.5.99.6), no gene assigned.
- H2O + N-Acetyl-D-glucosamine 6-phosphate <=> Acetate + D-Glucosamine phosphate in the cytosol. N-Acetyl-D-glucosamine-6-phosphate amidohydrolase (EC 3.5.1.25), no gene assigned.
- H2O + Chitobiose => 2 N-Acetyl-D-glucosamine in the cytosol. Hexosaminidase (EC 3.2.1.52), no gene assigned.

Subsystem: Amino sugar and nucleotide sugar metabolism